AGORA2 Staphylococcus aureus subsp aureus 21252: Nucleotide salvage pathway
Organism: Staphylococcus aureus subsp aureus 21252
4 reactions and 4 genes.

- Adenine + 5-Phospho-alpha-D-ribose 1-diphosphate -> AMP + Diphosphate in the cytosol. Adenine Phosphoribosyltransferase (EC 2.4.2.7, 2.4.2.8), encoded by SA21252_RS12985.
- Guanine + 5-Phospho-alpha-D-ribose 1-diphosphate -> GMP + Diphosphate in the cytosol. Guanine Phosphoribosyltransferase (EC 2.4.2.22, 2.4.2.7, 2.4.2.8), encoded by SA21252_RS09175.
- Hypoxanthine + 5-Phospho-alpha-D-ribose 1-diphosphate -> IMP + Diphosphate in the cytosol. Hypoxanthine Phosphoribosyltransferase (Hypoxanthine) (EC 2.4.2.8), encoded by SA21252_RS09175.
- 5-Phospho-alpha-D-ribose 1-diphosphate + uracil -> Diphosphate + UMP in the cytosol. uracil phosphoribosyltransferase (EC 2.4.2.9), encoded by (SA21252_RS14795 or SA21252_RS07305) and SA21252_RS07305.